One subsystem of buteonis_gcf (tomstoten/bionetwork_project), a genome-scale metabolic model of an organism or community that the file does not name: 6 reactions.
The model file names no subsystems; reactions are grouped by the subsystem or pathway that their identifiers have in BiGG, VMH, KEGG or MetaCyc, so a group may be only a fragment of its pathway.

1. ATP:deoxyadenosine 5'-phosphotransferase, EC 2.7.1.76
   Deoxyadenosine + ATP ⇌ dAMP + ADP + H+  (cytosol)

2. Deoxyadenosine 5'-Triphosphate:Dna Deoxynucleotidyltransferase (Dna-Directed), EC 2.7.7.7
   PPi → dATP  (cytosol)

3. 5-Formaminoimidazole-4-Carboxamide-1-Beta-D-Ribofuranosyl 5'-Monophosphate Synthetase, EC 6.3.4.-, 6.3.4.23
   ATP + Formate + AICAR ⇌ ADP + Phosphate + FAICAR  (cytosol)

4. IMP 1,2-hydrolase (decyclizing), EC 2.1.2.3, 3.5.4.10
   FAICAR → IMP + H2O  (cytosol)

5. 5'-Inosinate phosphoribohydrolase, EC 3.2.2.12
   H2O + IMP ⇌ HYXN + ribose-5-phosphate  (cytosol)

6. ATP:carbamate phosphotransferase, EC 2.7.2.2
   ADP + 2 H+ + Carbamoylphosphate → ATP + CO2 + NH3  (cytosol)

Subsystem: Purine metabolism